Transport of unknown mechanism in an organism or community that the file does not name
Subsystem of SRR9274664.asm1 (Gibbons-Lab/2021_microbiome_course_data), a genome-scale metabolic model of an organism or community that the file does not name. It holds 8 reactions and 1 gene.
The model file names no subsystems; reactions are grouped by the subsystem or pathway that their identifiers have in BiGG, VMH, KEGG or MetaCyc, so a group may be only a fragment of its pathway.

- Acetamide [extracellular space] -> Acetamide [cytosol]. Acetamide transport, extracellular, no gene assigned.
- 2-Aminoethylphosphonate [extracellular space] -> 2-Aminoethylphosphonate [cytosol]. AM2Et, no gene assigned.
- Biotin [cytosol] <-> Biotin [extracellular space]. Release of biotin across the basolatral membrane, no gene assigned.
- 2,3-Dihydroxybenzoate [cytosol] + H+ [cytosol] -> 2,3-dihydroxybenzoate [extracellular space]. DH23t, no gene assigned.
- 4,5-dihydroxy-2,3-pentanedione [cytosol] -> 4,5-dihydroxy-2,3-pentanedione [extracellular space]. DHPt, no gene assigned.
- Hydroxylamine [extracellular space] -> Hydroxylamine [cytosol]. HAMt, no gene assigned.
- Isobutanol [cytosol] -> Isobutanol [extracellular space]. IBTOLt, no gene assigned.
- Phosphate [cytosol] -> Phosphate [extracellular space]. Inorganic phosphate exchange, diffusion, encoded by k141_13_168.